Amino sugar and nucleotide sugar metabolism in an organism or community that the file does not name
Subsystem of 2014_09_17_model (marichards/methanococcus), a genome-scale metabolic model of an organism or community that the file does not name. It holds 8 reactions and 5 genes.
The model file names no subsystems; reactions are grouped by the subsystem or pathway that their identifiers have in BiGG, VMH, KEGG or MetaCyc, so a group may be only a fragment of its pathway.

1. Acetyl-CoA:D-glucosamine-1-phosphate N-acetyltransferase, EC 2.3.1.157
   D-Glucosamine1-phosphate + Acetyl-CoA -> H + N-Acetyl-D-glucosamine1-phosphate + CoA  (cytosol)
   Genes: mmp1076 and mmp1076

2. UTP:N-acetyl-alpha-D-glucosamine-1-phosphate uridylyltransferase, EC 2.7.7.23
   N-Acetyl-D-glucosamine1-phosphate + UTP <-> PPi + UDP-N-acetylglucosamine  (cytosol)
   Genes: mmp1076 and mmp1076

3. UDP-N-acetyl-D-glucosamine 4-epimerase, EC 5.1.3.2, 5.1.3.7
   UDP-N-acetylglucosamine <-> UDP-N-acetyl-D-galactosamine  (cytosol)
   Genes: mmp1090

4. UDP-N-acetyl-D-glucosamine 2-epimerase, EC 3.2.1.183, 5.1.3.14
   H2O + UDP-N-acetylglucosamine -> UDP + N-Acetyl-D-mannosamine  (cytosol)
   Genes: mmp0705 or mmp0357

5. UDP-N-acetyl-D-glucosamine 2-epimerase, EC 5.1.3.14
   UDP-N-acetylglucosamine <-> UDP-N-acetyl-D-mannosamine  (cytosol)
   Genes: mmp0705 or mmp0357

6. Phosphoenolpyruvate:UDP-N-acetyl-D-glucosamine, EC 2.5.1.7
   Phosphoenolpyruvate + UDP-N-acetylglucosamine -> H + Phosphate + UDP-N-acetylglucosamine_enolpyruvate  (cytosol)
   Genes: unknown gene

7. UDP-N-acetylmuramate:NADP+ oxidoreductase, EC 1.1.1.158, 1.3.1.98
   H + NADPH + UDP-N-acetylglucosamine_enolpyruvate -> NADP + UDP-MurNAc  (cytosol)
   Genes: unknown gene

8. D-Glucosamine 1-phosphate 1,6-phosphomutase, EC 5.4.2.10
   D-Glucosamine1-phosphate <-> D-Glucosamine_phosphate  (cytosol)
   Genes: mmp1077

Genes: mmp1076, mmp1090, mmp1077, mmp0705, mmp0357